AP024503 (sDiegoMart/coralme): Citric Acid Cycle
Organism: an organism or community that the file does not name
7 reactions and 11 genes.
The model file names no subsystems; reactions are grouped by the subsystem or pathway that their identifiers have in BiGG, VMH, KEGG or MetaCyc, so a group may be only a fragment of its pathway.

1. Fumarase (FUM), EC 4.2.1.2
   H2O + Fumarate ⇌ L-Malate  (cytosol)
   Genes: G_PA14_53220 [PproGo58_41830] or G_PA14_56300 [PproGo58_45460] or G_PA14_58030 [PproGo58_08860]

2. Malate dehydrogenase (ubiquinone 8 as acceptor) (MDH2), EC 1.1.5.4
   L-Malate + Ubiquinone-8 → Oxaloacetate + Ubiquinol-8  (cytosol)
   Genes: G_PA14_19470 [PproGo58_23300] or G_PA14_61400 [PproGo58_48480]

3. Citrate synthase (CS), EC 2.3.3.1, 2.3.3.16, 2.3.3.3
   H2O + Acetyl-CoA + Oxaloacetate → H+ + CoA + Citrate  (cytosol)
   Genes: G_PA14_44070 [PproGo58_16830]

4. Aconitase (half-reaction A, Citrate hydro-lyase) (ACONTa), EC 4.2.1.3, 4.2.1.99
   Citrate ⇌ H2O + Cis-Aconitate  (cytosol)
   Genes: G_PA14_41470 [PproGo58_25720] or G_PA14_44290 [PproGo58_18980]

5. Aconitase (half-reaction B, Isocitrate hydro-lyase) (ACONTb), EC 4.2.1.3, 4.2.1.99
   H2O + Cis-Aconitate ⇌ Isocitrate  (cytosol)
   Genes: G_PA14_41470 [PproGo58_25720] or G_PA14_44290 [PproGo58_18980]

6. Isocitrate dehydrogenase (NADP) (ICDHyr), EC 1.1.1.42
   NADP+ + Isocitrate ⇌ NADPH + 2-Oxoglutarate + CO2  (cytosol)
   Genes: G_PA14_30180 [PproGo58_37710] or G_PA14_30190 [PproGo58_37690]

7. Oxoglutarate dehydrogenase (dihydrolipoamide S-succinyltransferase) (AKGDb), EC 2.3.1.61
   CoA + S Succinyldihydrolipoamide → Succinyl-CoA + Dihydrolipoamide  (cytosol)
   Genes: G_PA14_44000 [PproGo58_16890]

Genes: G_PA14_41470, G_PA14_44290, G_PA14_44070, G_PA14_53220, G_PA14_56300, G_PA14_58030, G_PA14_30180, G_PA14_30190, G_PA14_19470, G_PA14_61400, G_PA14_44000